Path2Models BMID000000142042: One carbon pool by folate
Organism: Streptococcus gallolyticus (strain UCN34)
20 reactions and 12 genes.
The model assigns no subsystems; reactions are grouped by the KEGG pathway of their KEGG reaction, so a group may be only a fragment of its pathway. Arrows are two-way because the pipeline did not curate directions.

reaction | equation | compartment | EC | gene rule | PMID
5,10-Methylenetetrahydrofolate:dUMP C-methyltransferase | (6R)-5,10-methylenetetrahydrofolate + dUMP <=> dTMP + dihydrofolate(2-) | intracellular | 2.1.1.45 | GALLO_1258 | -
5,6,7,8-tetrahydrofolate:NAD+ oxidoreductase | H(+) + NADH(2-) + dihydrofolate(2-) <=> (6S)-5,6,7,8-tetrahydrofolate + NAD(+) | intracellular | 1.5.1.3 | GALLO_1257 | -
dihydrofolate:NAD+ oxidoreductase | H(+) + NADH(2-) + folate <=> dihydrofolate(2-) + NAD(+) | intracellular | 1.5.1.3 | GALLO_1257 | -
5,6,7,8-tetrahydrofolate:NADP+ oxidoreductase | H(+) + dihydrofolate(2-) + NADPH <=> NADP(+) + (6S)-5,6,7,8-tetrahydrofolate | intracellular | 1.5.1.3 | GALLO_1257 | -
dihydrofolate:NADP+ oxidoreductase | H(+) + NADPH + folate <=> dihydrofolate(2-) + NADP(+) | intracellular | 1.5.1.3 | GALLO_1257 | -
5,10-methylenetetrahydrofolate:NADP+ oxidoreductase | (6R)-5,10-methylenetetrahydrofolate + NADP(+) <=> (6R)-5,10-methenyltetrahydrofolate + NADPH | intracellular | 1.5.1.5 | GALLO_0622 | -
R04326 | H2O + N(1)-(5-phospho-D-ribosyl)glycinamide(1-) + (6R)-5,10-methenyltetrahydrofolate <=> 2 H(+) + N(2)-formyl-N(1)-(5-phospho-D-ribosyl)glycinamide(2-) + (6S)-5,6,7,8-tetrahydrofolate | intracellular | 2.1.2.2 | GALLO_0029 | -
10-Formyltetrahydrofolate:5'-phosphoribosylglycinamide formyltransferase | H(+) + N(2)-formyl-N(1)-(5-phospho-D-ribosyl)glycinamide(2-) + (6S)-5,6,7,8-tetrahydrofolate <=> 10-formyltetrahydrofolate(2-) + N(1)-(5-phospho-D-ribosyl)glycinamide(1-) | intracellular | 2.1.2.2 | GALLO_0029 or GALLO_0031 or GALLO_1115 | -
10-Formyltetrahydrofolate:5'-phosphoribosyl-5-amino-4-imidazolecarboxamide formyltransferase | 10-formyltetrahydrofolate(2-) + 5-amino-1-(5-phospho-D-ribosyl)imidazole-4-carboxamide(2-) <=> 5-formamido-1-(5-phospho-D-ribosyl)imidazole-4-carboxamide(2-) + (6S)-5,6,7,8-tetrahydrofolate | intracellular | 2.1.2.3 | GALLO_0031 or GALLO_0029 or GALLO_1115 | -
5,10-Methylenetetrahydrofolate:glycine hydroxymethyltransferase | (6R)-5,10-methylenetetrahydrofolate + H2O + glycine <=> L-serine + (6S)-5,6,7,8-tetrahydrofolate | intracellular | 2.1.2.1 | GALLO_1038 | -
10-Formyltetrahydrofolate:L-methionyl-tRNA N-formyltransferase | (6S)-5,6,7,8-tetrahydrofolate + N-formylmethionyl-tRNA(fMet) <=> 10-formyltetrahydrofolate(2-) + Met-tRNA(Met) | intracellular | 2.1.2.9 | GALLO_0491 | -
5,10-Methenyltetrahydrofolate 5-hydrolase (decyclizing) | H2O + (6R)-5,10-methenyltetrahydrofolate <=> H(+) + 10-formyltetrahydrofolate(2-) | intracellular | 3.5.4.9, 6.3.4.3 | GALLO_0622 | -
Formate:tetrahydrofolate ligase (ADP-forming) | ATP + formate + (6S)-5,6,7,8-tetrahydrofolate <=> 10-formyltetrahydrofolate(2-) + ADP + phosphate | intracellular | 3.5.4.9, 6.3.4.3 | GALLO_1115 or GALLO_0029 or GALLO_0031 | -
5,6,7,8-tetrahydrofolate:NAD+ oxidoreductase | 2 H(+) + 2 NADH(2-) + folate <=> (6S)-5,6,7,8-tetrahydrofolate + 2 NAD(+) | intracellular | 1.5.1.3 | GALLO_1257 | -
5,10-methylenetetrahydrofolate:NAD+ oxidoreductase | (6R)-5,10-methylenetetrahydrofolate + NAD(+) <=> NADH(2-) + (6R)-5,10-methenyltetrahydrofolate | intracellular | 1.5.1.15, 1.5.1.5 | GALLO_0622 | -
5-Formyltetrahydrofolate cyclo-ligase (ADP-forming) | H(+) + ATP + 5-Formyltetrahydrofolate <=> H(+) + (6R)-5,10-methenyltetrahydrofolate + ADP + phosphate | intracellular | 6.3.3.2 | GALLO_2095 | -
5,6,7,8-tetrahydrofolate:NADP+ oxidoreductase | 2 H(+) + 2 NADPH + folate <=> 2 NADP(+) + (6S)-5,6,7,8-tetrahydrofolate | intracellular | 1.5.1.3 | GALLO_1257 | -
5-Methyltetrahydrofolate:L-homocysteine S-methyltransferase | L-methionine zwitterion + (6S)-5,6,7,8-tetrahydrofolate <=> homocysteine zwitterion + 5-methyltetrahydrofolate(2-) | intracellular | 2.1.1.13, 2.1.1.14 | GALLO_1252 or GALLO_1315 or GALLO_1316 | -
5,10-Methylenetetrahydrofolate:D-alanine 2-hydroxymethyltransferase | D-alanine zwitterion + (6R)-5,10-methylenetetrahydrofolate + H2O <=> 2-methylserine zwitterion + (6S)-5,6,7,8-tetrahydrofolate | intracellular | 2.1.2.7 | GALLO_1038 | -
S-aminomethyldihydrolipoylprotein:(6S)-tetrahydrofolate aminomethyltransferase (ammonia-forming) | NH4(+) + dihydrolipoylprotein + (6R)-5,10-methylenetetrahydrofolate <=> (6S)-5,6,7,8-tetrahydrofolate + S(8)-aminomethyldihydrolipoylprotein | intracellular | 2.1.2.10 | GALLO_1038 | -

Genes: GALLO_0029, GALLO_0031, GALLO_1115, GALLO_1258, GALLO_1038, GALLO_1257, GALLO_0622, GALLO_2095, GALLO_0491, GALLO_1252, GALLO_1315, GALLO_1316